Phenylalanine, tyrosine and tryptophan biosynthesis in an organism or community that the file does not name
Subsystem of JX_bin_40_pep (JianfengLiu1/Biohydrogen_GEMs_iMeta), a genome-scale metabolic model of an organism or community that the file does not name. It holds 3 reactions.
The model file names no subsystems; reactions are grouped by the subsystem or pathway that their identifiers have in BiGG, VMH, KEGG or MetaCyc, so a group may be only a fragment of its pathway.

1. Prephenate transaminase
   L-Glutamate + H+ + Prephenate <-> L-Arogenate + 2-Oxoglutarate  (cytosol)

2. L-Arogenate hydro-lyase, EC 4.2.1.51, 4.2.1.91
   L-Arogenate -> CO2 + H2O + L-Phenylalanine  (cytosol)
   Rhea http://identifiers.org/rhea/12536,http://identifiers.org/rhea/12537,http://identifiers.org/rhea/12538,http://identifiers.org/rhea/12539

3. Anthranilate synthase 2, EC 4.1.3.27
   Chorismate + Ammonium -> Anthranilate + H2O + H+ + Pyruvate  (cytosol)